Xenobiotic tolerance in an organism or community that the file does not name
Subsystem of SRR9274951.asm1 (Gibbons-Lab/2021_microbiome_course_data), a genome-scale metabolic model of an organism or community that the file does not name. It holds 10 reactions and 1 gene.
The model file names no subsystems; reactions are grouped by the subsystem or pathway that their identifiers have in BiGG, VMH, KEGG or MetaCyc, so a group may be only a fragment of its pathway.

1. TNT nitroreductase 4 Hydroxylamino 2 6 dinitrotoluene
   H+ + 2 NADPH + 2 4 6 Trinitrotoluene => 4 Hydroxylamino 2 6 dinitrotoluene + H2O + 2 NADP+  (cytosol)
   Genes: k141_12_26

2. 2 4 6 dinitrotoluene meisenheimer dihydrideTNT derived hydroxylamines condensation
   4 Hydroxylamino 2 6 dinitrotoluene + 2 4 6 trinitrotoluene Meisenheimer dihydride complex => N N bis 3 5 dinitrotolyl amine + H2O + Nitrite  (cytosol)
   Genes: none (spontaneous)

3. N N bis 3 5 dinitrotolyl  amine extrusion pump
   N N bis 3 5 dinitrotolyl amine [cytosol] + H+ [periplasm] => N N bis 3 5 dinitrotolyl amine [extracellular space] + H+ [cytosol]

4. TNT nitroreductase 4 Hydroxylamino 2 6 dinitrotoluene
   H+ + 2 NADH + 2 4 6 Trinitrotoluene => 4 Hydroxylamino 2 6 dinitrotoluene + H2O + 2 NAD+  (cytosol)
   Genes: k141_12_26

5. TNT nitroreductase 2 Hydroxylamino 4 6 dinitrotoluene
   H+ + 2 NADPH + 2 4 6 Trinitrotoluene => 2 Hydroxylamino 4 6 dinitrotoluene + H2O + 2 NADP+  (cytosol)
   Genes: k141_12_26

6. 2 4 6 dinitrotoluene meisenheimer dihydrideTNT derived hydroxylamines condensation
   2 Hydroxylamino 4 6 dinitrotoluene + 2 4 6 trinitrotoluene Meisenheimer dihydride complex => N 2 methyl 3 5 dinitrophenyl 4 methyl 3 5 dinitroaniline + H2O + Nitrite  (cytosol)
   Genes: none (spontaneous)

7. N  2 methyl 3 5 dinitrophenyl  4 methyl 3 5 dinitroaniline extrusion pump
   N 2 methyl 3 5 dinitrophenyl 4 methyl 3 5 dinitroaniline [cytosol] + H+ [periplasm] => N 2 methyl 3 5 dinitrophenyl 4 methyl 3 5 dinitroaniline [extracellular space] + H+ [cytosol]

8. TNT nitroreductase 2 Hydroxylamino 4 6 dinitrotoluene
   H+ + 2 NADH + 2 4 6 Trinitrotoluene => 2 Hydroxylamino 4 6 dinitrotoluene + H2O + 2 NAD+  (cytosol)
   Genes: k141_12_26

9. TNT nitroreductase Meisenheimer monohydride complex forming
   H+ + NADPH + 2 2 4 6 Trinitrotoluene => NADP+ + 2 2 4 6 Trinitrotoluene Meisenheimer monohydride complex  (cytosol)
   Genes: k141_12_26

10. TNT nitroreductase Meisenheimer dihydride complex forming
   H+ + NADPH + 2 2 4 6 Trinitrotoluene Meisenheimer monohydride complex => NADP+ + 2 2 4 6 trinitrotoluene Meisenheimer dihydride complex  (cytosol)
   Genes: k141_12_26